Pathway: Monobactam biosynthesis - Sulfobacillus acidophilus DSM 10332
KEGG pathway sap00261
Organism: Sulfobacillus acidophilus DSM 10332 (Prokaryotes > Bacteria > Clostridia > Sulfobacillus)
The steps and any description are KEGG's general ones. This genome's genes are matched to them by orthology.
Class: Metabolism > Biosynthesis of other secondary metabolites

Monobactams are beta-lactam antibiotics containing a monocyclic beta-lactam nucleus, which is structurally different from penicillin and cephalosporin core structures with another fused ring. This diagram shows biosynthesis of nocardicin A, a naturally occurring monobactam, via the pentapeptide formed by condensation of L-4-hydroxyphenylglycine (L-pHPG), L-arginine and L-serine. Other naturally occurring monobactams are also shown but the biosynthetic pathway is not yet fully characterized. Sulfazecin and other 3-aminomonobactamic acid derivatives are derived from serine or threonine, and tabtoxinine-beta-lactam is a phytotoxin. Aztreonam, a synthetic monobactam originally isolated as SQ 26,180 from Chromobacterium violaceum, is the first clinically used monobactam.

Reactions:
  L-Aspartate => 4-Phospho-L-aspartate. ATP + L-Aspartate <=> ADP + 4-Phospho-L-aspartate (R00480, EC 2.7.2.4). Catalysed by aspartate kinase: Sulac_0946, Sulac_1884.
  Sulfate => Adenylyl sulfate. ATP + Sulfate <=> Diphosphate + Adenylyl sulfate (R00529, EC 2.7.7.4). Catalysed by sulfate adenylyltransferase: Sulac_2901, Sulac_3564.
  Pyruvate + L-Aspartate 4-semialdehyde => (2S,4S)-4-Hydroxy-2,3,4,5-tetrahydrodipicolinate. L-Aspartate 4-semialdehyde + Pyruvate <=> (2S,4S)-4-Hydroxy-2,3,4,5-tetrahydrodipicolinate + H2O (R10147, EC 4.3.3.7). Catalysed by 4-hydroxy-tetrahydrodipicolinate synthase: Sulac_0096, Sulac_2635, Sulac_3219.
  (2S,4S)-4-Hydroxy-2,3,4,5-tetrahydrodipicolinate => 2,3,4,5-Tetrahydrodipicolinate. 2,3,4,5-Tetrahydrodipicolinate + NAD+ + H2O <=> (2S,4S)-4-Hydroxy-2,3,4,5-tetrahydrodipicolinate + NADH + H+ (R04198, EC 1.17.1.8). Catalysed by 4-hydroxy-tetrahydrodipicolinate reductase: Sulac_1522.
  (2S,4S)-4-Hydroxy-2,3,4,5-tetrahydrodipicolinate => 2,3,4,5-Tetrahydrodipicolinate. 2,3,4,5-Tetrahydrodipicolinate + NADP+ + H2O <=> (2S,4S)-4-Hydroxy-2,3,4,5-tetrahydrodipicolinate + NADPH + H+ (R04199, EC 1.17.1.8). Catalysed by 4-hydroxy-tetrahydrodipicolinate reductase: Sulac_1522.

Other genes on the map:
  Sulac_1885: aspartate semialdehyde dehydrogenase [K00133; EC 1.2.1.11]
